A KEGG organism pathway
Organism: Flavobacterium sp. CLA17 (Prokaryotes > Bacteria > Bacteroidota > Flavobacterium)
The steps and any description are KEGG's general ones. This genome's genes are matched to them by orthology.
Only part of this genome's gene assignments is listed here.

## Reaction sequence 1 (genes listed for only part of it)
Step 1: L-Ornithine <=> L-Glutamate 5-semialdehyde. L-Ornithine + 2-Oxoglutarate <=> L-Glutamate 5-semialdehyde + L-Glutamate (R00667, EC 2.6.1.13). Catalysed by ornithine--oxo-acid transaminase: rocD (HAV12_007525).
Step 2: L-Glutamate 5-semialdehyde <=> (S)-1-Pyrroline-5-carboxylate. L-Glutamate 5-semialdehyde <=> (S)-1-Pyrroline-5-carboxylate + H2O (R03314). Non-enzymatic.
Step 3: (S)-1-Pyrroline-5-carboxylate <=> L-Proline. L-Proline + NAD+ <=> (S)-1-Pyrroline-5-carboxylate + NADH + H+ (R01248, EC 1.5.1.2). Catalysed by pyrroline-5-carboxylate reductase: proC (HAV12_001625). Alternatively: L-Proline + NADP+ <=> (S)-1-Pyrroline-5-carboxylate + NADPH + H+ (R01251, EC 1.5.1.2). Catalysed by pyrroline-5-carboxylate reductase: proC.
Step 4: L-Proline => (S)-1-Pyrroline-5-carboxylate. Reaction R01253.

## Further reactions
- N4-Acetylaminobutanal => 4-Acetamidobutanoate. N4-Acetylaminobutanal + NAD+ + H2O <=> 4-Acetamidobutanoate + NADH + H+ (R05050, EC 1.2.1.3). Catalysed by aldehyde dehydrogenase (NAD+): HAV12_007305, HAV12_012925.
- L-Glutamate => L-Glutamyl 5-phosphate. ATP + L-Glutamate <=> ADP + L-Glutamyl 5-phosphate (R00239, EC 2.7.2.11). Catalysed by glutamate 5-kinase: proB (HAV12_015315).
- L-Glutamate 5-semialdehyde => L-Glutamate. L-Glutamate 5-semialdehyde + NADP+ + H2O <=> L-Glutamate + NADPH + H+ (R13148, EC 1.2.1.88). Catalysed by 1-pyrroline-5-carboxylate dehydrogenase: pruA (HAV12_020100).
- 4-Aminobutyraldehyde => 4-Aminobutanoate. 4-Aminobutyraldehyde + NADP+ + H2O <=> 4-Aminobutanoate + NADPH + H+ (R01986, EC 1.2.1.3). Catalysed by aldehyde dehydrogenase (NAD+): HAV12_007305, HAV12_012925.
- 4-Aminobutyraldehyde => 4-Aminobutanoate. 4-Aminobutyraldehyde + NAD+ + H2O <=> 4-Aminobutanoate + NADH + H+ (R02549, EC 1.2.1.3). Catalysed by aldehyde dehydrogenase (NAD+): HAV12_007305, HAV12_012925.
- L-Glutamate 5-semialdehyde => L-Glutamate. L-Glutamate 5-semialdehyde + NAD+ + H2O <=> L-Glutamate + NADH + H+ (R00245, EC 1.2.1.88). Catalysed by 1-pyrroline-5-carboxylate dehydrogenase: pruA.
- (S)-1-Pyrroline-5-carboxylate => L-Glutamate. (S)-1-Pyrroline-5-carboxylate + NAD+ + 2 H2O <=> L-Glutamate + NADH + H+ (R00707, EC 1.2.1.88). Catalysed by 1-pyrroline-5-carboxylate dehydrogenase: pruA.
- L-1-Pyrroline-3-hydroxy-5-carboxylate => Hydroxyproline. Hydroxyproline + NAD+ <=> L-1-Pyrroline-3-hydroxy-5-carboxylate + NADH + H+ (R03291, EC 1.5.1.2). Catalysed by pyrroline-5-carboxylate reductase: proC.
- L-1-Pyrroline-3-hydroxy-5-carboxylate => Hydroxyproline. Hydroxyproline + NADP+ <=> L-1-Pyrroline-3-hydroxy-5-carboxylate + NADPH + H+ (R03293, EC 1.5.1.2). Catalysed by pyrroline-5-carboxylate reductase: proC.
- L-4-Hydroxyglutamate semialdehyde => L-erythro-4-Hydroxyglutamate. L-erythro-4-Hydroxyglutamate + NADH + H+ <=> L-4-Hydroxyglutamate semialdehyde + NAD+ + H2O (R05051, EC 1.2.1.88). Catalysed by 1-pyrroline-5-carboxylate dehydrogenase: pruA.
- L-erythro-4-Hydroxyglutamate => (4R)-4-Hydroxy-2-oxoglutarate. L-erythro-4-Hydroxyglutamate + 2-Oxoglutarate <=> (4R)-4-Hydroxy-2-oxoglutarate + L-Glutamate (R05052, EC 2.6.1.1). Catalysed by aspartate aminotransferase: HAV12_017450, HAV12_020160.
- L-1-Pyrroline-3-hydroxy-5-carboxylate => L-erythro-4-Hydroxyglutamate. L-1-Pyrroline-3-hydroxy-5-carboxylate + NAD+ + 2 H2O <=> L-erythro-4-Hydroxyglutamate + NADH + H+ (R04444, EC 1.2.1.88). Catalysed by 1-pyrroline-5-carboxylate dehydrogenase: pruA.
- L-1-Pyrroline-3-hydroxy-5-carboxylate => L-erythro-4-Hydroxyglutamate. L-1-Pyrroline-3-hydroxy-5-carboxylate + NADP+ + 2 H2O <=> L-erythro-4-Hydroxyglutamate + NADPH + H+ (R04445, EC 1.2.1.88). Catalysed by 1-pyrroline-5-carboxylate dehydrogenase: pruA.

Name of this pathway: Arginine and proline metabolism - Flavobacterium sp. CLA17
KEGG pathway flav00330
Class: Metabolism > Amino acid metabolism

## Modules complete in this genome
- Proline biosynthesis, glutamate => proline (M00015)
- Proline metabolism (M00972)
